MAPK signaling pathway - yeast in Yarrowia lipolytica
Subsystem of v4.1.2 (JBiaggi/GECKO), a genome-scale metabolic model of Yarrowia lipolytica. It holds 19 reactions and 15 genes.

1. 1,3-beta-glucan synthase, EC 2.4.1.34
   1.19048 prot_Q6CDD3 [cytoplasm] + UDP-D-glucose [cytoplasm] -> (1-3)-beta-D-glucan [cell envelope] + H+ [cytoplasm] + UDP [cytoplasm]
   Genes: YALI0C01411g
   Evidence: PMID 7649185
   KEGG R03118

2. 1,3-beta-glucan synthase, EC 2.4.1.34
   22.6894 prot_Q6C549 [cytoplasm] + UDP-D-glucose [cytoplasm] -> (1-3)-beta-D-glucan [cell envelope] + H+ [cytoplasm] + UDP [cytoplasm]
   Genes: YALI0E21021g
   Evidence: PMID 7649185
   KEGG R03118

3. catalase, EC 1.11.1.6
   1.97438e-05 prot_Q6C3J7 + 2 hydrogen peroxide -> 2 H2O + oxygen  (cytoplasm)
   Genes: YALI0E34265g
   Evidence: PMID 3536508

4. catalase, EC 1.11.1.6
   1.95729e-05 prot_Q6C3H7 + 2 hydrogen peroxide -> 2 H2O + oxygen  (cytoplasm)
   Genes: YALI0E34749g
   Evidence: PMID 3536508

5. catalase, EC 1.11.1.6
   1.82422e-05 prot_Q6BZT7 + 2 hydrogen peroxide -> 2 H2O + oxygen  (cytoplasm)
   Genes: YALI0F30987g
   Evidence: PMID 3536508

6. catalase, EC 1.11.1.6
   1.97438e-05 prot_Q6C3J7 [cytoplasm] + 2 hydrogen peroxide [peroxisome] -> 2 H2O [peroxisome] + oxygen [peroxisome]
   Genes: YALI0E34265g
   Evidence: PMID 9931255

7. catalase, EC 1.11.1.6
   1.95729e-05 prot_Q6C3H7 [cytoplasm] + 2 hydrogen peroxide [peroxisome] -> 2 H2O [peroxisome] + oxygen [peroxisome]
   Genes: YALI0E34749g
   Evidence: PMID 9931255

8. catalase, EC 1.11.1.6
   1.82422e-05 prot_Q6BZT7 [cytoplasm] + 2 hydrogen peroxide [peroxisome] -> 2 H2O [peroxisome] + oxygen [peroxisome]
   Genes: YALI0F30987g
   Evidence: PMID 9931255

9. glycerol-3-phosphate dehydrogenase (NAD), EC 1.1.1.8
   0.0309537 prot_Q9UVF4 + dihydroxyacetone phosphate + H+ + NADH -> glycerol 3-phosphate + NAD  (cytoplasm)
   Genes: YALI0B02948g
   Evidence: PMID 8196651
   KEGG R00842
   Note: Reaction included due to orthology and bidirectional BLAST with S. cerevisiae gene, added by getModelFromHomology

10. glycerol-3-phosphate dehydrogenase (NAD), EC 1.1.1.8
   0.0309537 prot_Q9UVF4 [cytoplasm] + dihydroxyacetone phosphate [mitochondrion] + H+ [mitochondrion] + NADH [mitochondrion] -> glycerol 3-phosphate [mitochondrion] + NAD [mitochondrion]
   Genes: YALI0B02948g
   KEGG R00842
   Note: Reaction included due to orthology and bidirectional BLAST with S. cerevisiae gene, added by getModelFromHomology

11. L-lactaldehyde:NADP+ 1-oxidoreductase, EC 1.1.1.-, 1.1.1.21, 1.1.1.265, 1.1.1.283
   2.85831 prot_Q6CFD7 + H+ + methylglyoxal + NADPH -> (S)-lactaldehyde + NADP(+)  (cytoplasm)
   Genes: YALI0B08052g
   Evidence: PMID 12722185
   KEGG R02260

12. L-lactaldehyde:NADP+ 1-oxidoreductase, EC 1.1.1.-, 1.1.1.21, 1.1.1.265, 1.1.1.283
   1.74032 prot_Q6CBB9 + H+ + methylglyoxal + NADPH -> (S)-lactaldehyde + NADP(+)  (cytoplasm)
   Genes: YALI0C20251g
   Evidence: PMID 12722185
   KEGG R02260

13. L-lactaldehyde:NADP+ 1-oxidoreductase, EC 1.1.1.-, 1.1.1.21, 1.1.1.265, 1.1.1.283
   1.19149 prot_Q6C9Z8 + H+ + methylglyoxal + NADPH -> (S)-lactaldehyde + NADP(+)  (cytoplasm)
   Genes: YALI0D07062g
   Evidence: PMID 12722185
   KEGG R02260

14. L-lactaldehyde:NADP+ 1-oxidoreductase, EC 1.1.1.-, 1.1.1.21, 1.1.1.265, 1.1.1.283
   0.247413 prot_Q6C9X2 + H+ + methylglyoxal + NADPH -> (S)-lactaldehyde + NADP(+)  (cytoplasm)
   Genes: YALI0D07634g
   Evidence: PMID 12722185
   KEGG R02260

15. L-lactaldehyde:NADP+ 1-oxidoreductase, EC 1.1.1.-, 1.1.1.21, 1.1.1.265, 1.1.1.283
   0.424669 prot_Q6C9S3 + H+ + methylglyoxal + NADPH -> (S)-lactaldehyde + NADP(+)  (cytoplasm)
   Genes: YALI0D08778g
   Evidence: PMID 12722185
   KEGG R02260

16. L-lactaldehyde:NADP+ 1-oxidoreductase, EC 1.1.1.-, 1.1.1.21, 1.1.1.265, 1.1.1.283
   0.22751 prot_Q6C9F5 + H+ + methylglyoxal + NADPH -> (S)-lactaldehyde + NADP(+)  (cytoplasm)
   Genes: YALI0D11616g
   Evidence: PMID 12722185
   KEGG R02260

17. L-lactaldehyde:NADP+ 1-oxidoreductase, EC 1.1.1.-, 1.1.1.21, 1.1.1.265, 1.1.1.283
   1.75037 prot_Q6C9C1 + H+ + methylglyoxal + NADPH -> (S)-lactaldehyde + NADP(+)  (cytoplasm)
   Genes: YALI0D12386g
   Evidence: PMID 12722185
   KEGG R02260

18. L-lactaldehyde:NADP+ 1-oxidoreductase, EC 1.1.1.-, 1.1.1.21, 1.1.1.265, 1.1.1.283
   2.87352 prot_Q6C2C1 + H+ + methylglyoxal + NADPH -> (S)-lactaldehyde + NADP(+)  (cytoplasm)
   Genes: YALI0F09097g
   Evidence: PMID 12722185
   KEGG R02260

19. L-lactaldehyde:NADP+ 1-oxidoreductase, EC 1.1.1.-, 1.1.1.21, 1.1.1.265, 1.1.1.283
   2.81941 prot_Q6C0G5 + H+ + methylglyoxal + NADPH -> (S)-lactaldehyde + NADP(+)  (cytoplasm)
   Genes: YALI0F24937g
   Evidence: PMID 12722185
   KEGG R02260